# Metabolic pathways - Halanaerobium praevalens (part 1 of 5)
KEGG pathway hpk01100
Organism: Halanaerobium praevalens (Prokaryotes > Bacteria > Clostridia > Halanaerobium)
Derived from the reference map by orthology, which does not show that the pathway is active here.
Class: Pathway map

Fatty acid biosynthesis, elongation (module M00083, complete in this genome):
1) Acetyl-[acyl-carrier protein] + Malonyl-[acyl-carrier protein] <=> Acetoacetyl-[acp]. Acetyl-[acyl-carrier protein] + Malonyl-[acyl-carrier protein] <=> Acetoacetyl-[acp] + CO2 + Acyl-carrier protein (R04355, EC 2.3.1.179). Catalysed by 3-oxoacyl-[acyl-carrier-protein] synthase II: Hprae_1253.
2) Acetoacetyl-[acp] <=> (3R)-3-Hydroxybutanoyl-[acyl-carrier protein]. (3R)-3-Hydroxybutanoyl-[acyl-carrier protein] + NADP+ <=> Acetoacetyl-[acp] + NADPH + H+ (R04533, EC 1.1.1.100). Catalysed by 3-oxoacyl-[acyl-carrier protein] reductase: Hprae_0778.
3) (3R)-3-Hydroxybutanoyl-[acyl-carrier protein] <=> But-2-enoyl-[acyl-carrier protein]. (3R)-3-Hydroxybutanoyl-[acyl-carrier protein] <=> But-2-enoyl-[acyl-carrier protein] + H2O (R04428, EC 4.2.1.59). Catalysed by 3-hydroxyacyl-[acyl-carrier-protein] dehydratase: Hprae_1944.
4) But-2-enoyl-[acyl-carrier protein] <=> Butyryl-[acp]. Butyryl-[acp] + NAD+ <=> But-2-enoyl-[acyl-carrier protein] + NADH + H+ (R04429, EC 1.3.1.9). Catalysed by enoyl-[acyl-carrier protein] reductase II: Hprae_0777.
5) Butyryl-[acp] + Malonyl-[acyl-carrier protein] <=> 3-Oxohexanoyl-[acp]. Butyryl-[acp] + Malonyl-[acyl-carrier protein] <=> 3-Oxohexanoyl-[acp] + CO2 + Acyl-carrier protein (R04952, EC 2.3.1.179). Catalysed by 3-oxoacyl-[acyl-carrier-protein] synthase II: Hprae_1253.
6) 3-Oxohexanoyl-[acp] <=> (3R)-3-Hydroxyhexanoyl-[acyl-carrier protein]. (3R)-3-Hydroxyhexanoyl-[acyl-carrier protein] + NADP+ <=> 3-Oxohexanoyl-[acp] + NADPH + H+ (R04953, EC 1.1.1.100). Catalysed by 3-oxoacyl-[acyl-carrier protein] reductase: Hprae_0778.
7) (3R)-3-Hydroxyhexanoyl-[acyl-carrier protein] <=> trans-Hex-2-enoyl-[acp]. (3R)-3-Hydroxyhexanoyl-[acyl-carrier protein] <=> trans-Hex-2-enoyl-[acp] + H2O (R04954, EC 4.2.1.59). Catalysed by 3-hydroxyacyl-[acyl-carrier-protein] dehydratase: Hprae_1944.
8) trans-Hex-2-enoyl-[acp] <=> Hexanoyl-[acp]. Hexanoyl-[acp] + NAD+ <=> trans-Hex-2-enoyl-[acp] + NADH + H+ (R04955, EC 1.3.1.9). Catalysed by enoyl-[acyl-carrier protein] reductase II: Hprae_0777.
9) Hexanoyl-[acp] + Malonyl-[acyl-carrier protein] <=> 3-Oxooctanoyl-[acp]. Hexanoyl-[acp] + Malonyl-[acyl-carrier protein] <=> 3-Oxooctanoyl-[acp] + CO2 + Acyl-carrier protein (R04957, EC 2.3.1.179). Catalysed by 3-oxoacyl-[acyl-carrier-protein] synthase II: Hprae_1253.
10) 3-Oxooctanoyl-[acp] <=> (3R)-3-Hydroxyoctanoyl-[acyl-carrier protein]. (3R)-3-Hydroxyoctanoyl-[acyl-carrier protein] + NADP+ <=> 3-Oxooctanoyl-[acp] + NADPH + H+ (R04536, EC 1.1.1.100). Catalysed by 3-oxoacyl-[acyl-carrier protein] reductase: Hprae_0778.
11) (3R)-3-Hydroxyoctanoyl-[acyl-carrier protein] <=> trans-Oct-2-enoyl-[acp]. (3R)-3-Hydroxyoctanoyl-[acyl-carrier protein] <=> trans-Oct-2-enoyl-[acp] + H2O (R04537, EC 4.2.1.59). Catalysed by 3-hydroxyacyl-[acyl-carrier-protein] dehydratase: Hprae_1944.
12) trans-Oct-2-enoyl-[acp] <=> Octanoyl-[acp]. Octanoyl-[acp] + NAD+ <=> trans-Oct-2-enoyl-[acp] + NADH + H+ (R04958, EC 1.3.1.9). Catalysed by enoyl-[acyl-carrier protein] reductase II: Hprae_0777.
13) Octanoyl-[acp] + Malonyl-[acyl-carrier protein] <=> 3-Oxodecanoyl-[acp]. Octanoyl-[acp] + Malonyl-[acyl-carrier protein] <=> 3-Oxodecanoyl-[acp] + CO2 + Acyl-carrier protein (R04960, EC 2.3.1.179). Catalysed by 3-oxoacyl-[acyl-carrier-protein] synthase II: Hprae_1253.
14) 3-Oxodecanoyl-[acp] <=> (3R)-3-Hydroxydecanoyl-[acyl-carrier protein]. (3R)-3-Hydroxydecanoyl-[acyl-carrier protein] + NADP+ <=> 3-Oxodecanoyl-[acp] + NADPH (R04534, EC 1.1.1.100). Catalysed by 3-oxoacyl-[acyl-carrier protein] reductase: Hprae_0778.
15) (3R)-3-Hydroxydecanoyl-[acyl-carrier protein] <=> trans-Dec-2-enoyl-[acp]. (3R)-3-Hydroxydecanoyl-[acyl-carrier protein] <=> trans-Dec-2-enoyl-[acp] + H2O (R04535, EC 4.2.1.59). Catalysed by 3-hydroxyacyl-[acyl-carrier-protein] dehydratase: Hprae_1944.
16) trans-Dec-2-enoyl-[acp] <=> Decanoyl-[acp]. Decanoyl-[acp] + NAD+ <=> trans-Dec-2-enoyl-[acp] + NADH + H+ (R04961, EC 1.3.1.9). Catalysed by enoyl-[acyl-carrier protein] reductase II: Hprae_0777.
17) Decanoyl-[acp] + Malonyl-[acyl-carrier protein] <=> 3-Oxododecanoyl-[acp]. Decanoyl-[acp] + Malonyl-[acyl-carrier protein] <=> 3-Oxododecanoyl-[acp] + CO2 + Acyl-carrier protein (R04963, EC 2.3.1.179). Catalysed by 3-oxoacyl-[acyl-carrier-protein] synthase II: Hprae_1253.
18) 3-Oxododecanoyl-[acp] <=> (3R)-3-Hydroxydodecanoyl-[acyl-carrier protein]. (3R)-3-Hydroxydodecanoyl-[acyl-carrier protein] + NADP+ <=> 3-Oxododecanoyl-[acp] + NADPH + H+ (R04964, EC 1.1.1.100). Catalysed by 3-oxoacyl-[acyl-carrier protein] reductase: Hprae_0778.
19) (3R)-3-Hydroxydodecanoyl-[acyl-carrier protein] <=> trans-Dodec-2-enoyl-[acp]. (3R)-3-Hydroxydodecanoyl-[acyl-carrier protein] <=> trans-Dodec-2-enoyl-[acp] + H2O (R04965, EC 4.2.1.59). Catalysed by 3-hydroxyacyl-[acyl-carrier-protein] dehydratase: Hprae_1944.
20) trans-Dodec-2-enoyl-[acp] <=> Dodecanoyl-[acyl-carrier protein]. Dodecanoyl-[acyl-carrier protein] + NAD+ <=> trans-Dodec-2-enoyl-[acp] + NADH + H+ (R04724, EC 1.3.1.9). Catalysed by enoyl-[acyl-carrier protein] reductase II: Hprae_0777.
21) Dodecanoyl-[acyl-carrier protein] + Malonyl-[acyl-carrier protein] <=> 3-Oxotetradecanoyl-[acp]. Dodecanoyl-[acyl-carrier protein] + Malonyl-[acyl-carrier protein] <=> 3-Oxotetradecanoyl-[acp] + CO2 + Acyl-carrier protein (R04726, EC 2.3.1.179). Catalysed by 3-oxoacyl-[acyl-carrier-protein] synthase II: Hprae_1253.
22) 3-Oxotetradecanoyl-[acp] <=> (3R)-3-Hydroxytetradecanoyl-[acyl-carrier protein]. (3R)-3-Hydroxytetradecanoyl-[acyl-carrier protein] + NADP+ <=> 3-Oxotetradecanoyl-[acp] + NADPH + H+ (R04566, EC 1.1.1.100). Catalysed by 3-oxoacyl-[acyl-carrier protein] reductase: Hprae_0778.
23) (3R)-3-Hydroxytetradecanoyl-[acyl-carrier protein] <=> trans-Tetradec-2-enoyl-[acp]. (3R)-3-Hydroxytetradecanoyl-[acyl-carrier protein] <=> trans-Tetradec-2-enoyl-[acp] + H2O (R04568, EC 4.2.1.59). Catalysed by 3-hydroxyacyl-[acyl-carrier-protein] dehydratase: Hprae_1944.
24) trans-Tetradec-2-enoyl-[acp] <=> Tetradecanoyl-[acp]. Tetradecanoyl-[acp] + NAD+ <=> trans-Tetradec-2-enoyl-[acp] + NADH + H+ (R04966, EC 1.3.1.9). Catalysed by enoyl-[acyl-carrier protein] reductase II: Hprae_0777.
25) Tetradecanoyl-[acp] + Malonyl-[acyl-carrier protein] <=> 3-Oxohexadecanoyl-[acp]. Tetradecanoyl-[acp] + Malonyl-[acyl-carrier protein] <=> 3-Oxohexadecanoyl-[acp] + CO2 + Acyl-carrier protein (R04968, EC 2.3.1.179). Catalysed by 3-oxoacyl-[acyl-carrier-protein] synthase II: Hprae_1253.
26) 3-Oxohexadecanoyl-[acp] <=> (3R)-3-Hydroxypalmitoyl-[acyl-carrier protein]. (3R)-3-Hydroxypalmitoyl-[acyl-carrier protein] + NADP+ <=> 3-Oxohexadecanoyl-[acp] + NADPH + H+ (R04543, EC 1.1.1.100). Catalysed by 3-oxoacyl-[acyl-carrier protein] reductase: Hprae_0778.
27) (3R)-3-Hydroxypalmitoyl-[acyl-carrier protein] <=> trans-Hexadec-2-enoyl-[acp]. (3R)-3-Hydroxypalmitoyl-[acyl-carrier protein] <=> trans-Hexadec-2-enoyl-[acp] + H2O (R04544, EC 4.2.1.59). Catalysed by 3-hydroxyacyl-[acyl-carrier-protein] dehydratase: Hprae_1944.
28) trans-Hexadec-2-enoyl-[acp] <=> Hexadecanoyl-[acp]. Hexadecanoyl-[acp] + NAD+ <=> trans-Hexadec-2-enoyl-[acp] + NADH + H+ (R04969, EC 1.3.1.9). Catalysed by enoyl-[acyl-carrier protein] reductase II: Hprae_0777.

De novo purine biosynthesis, PRPP + glutamine => IMP (module M00048, complete in this genome):
1) 5-Phospho-alpha-D-ribose 1-diphosphate + L-Glutamine <=> 5-Phosphoribosylamine. 5-Phosphoribosylamine + Diphosphate + L-Glutamate <=> L-Glutamine + 5-Phospho-alpha-D-ribose 1-diphosphate + H2O (R01072, EC 2.4.2.14). Catalysed by amidophosphoribosyltransferase: Hprae_0155.
2) 5-Phosphoribosylamine <=> 5'-Phosphoribosylglycinamide. ATP + 5-Phosphoribosylamine + Glycine <=> ADP + Orthophosphate + 5'-Phosphoribosylglycinamide (R04144, EC 6.3.4.13). Catalysed by phosphoribosylamine---glycine ligase: Hprae_0150, Hprae_2082.
3) 5'-Phosphoribosylglycinamide <=> 5'-Phosphoribosyl-N-formylglycinamide. 10-Formyltetrahydrofolate + 5'-Phosphoribosylglycinamide <=> Tetrahydrofolate + 5'-Phosphoribosyl-N-formylglycinamide (R04325, EC 2.1.2.2). Catalysed by phosphoribosylglycinamide formyltransferase 1: Hprae_0157.
4) 5'-Phosphoribosyl-N-formylglycinamide <=> 2-(Formamido)-N1-(5'-phosphoribosyl)acetamidine. ATP + 5'-Phosphoribosyl-N-formylglycinamide + L-Glutamine + H2O <=> ADP + Orthophosphate + 2-(Formamido)-N1-(5'-phosphoribosyl)acetamidine + L-Glutamate (R04463, EC 6.3.5.3). Catalysed by phosphoribosylformylglycinamidine synthase: Hprae_1805.
5) 2-(Formamido)-N1-(5'-phosphoribosyl)acetamidine <=> Aminoimidazole ribotide. ATP + 2-(Formamido)-N1-(5'-phosphoribosyl)acetamidine <=> ADP + Orthophosphate + Aminoimidazole ribotide (R04208, EC 6.3.3.1). Catalysed by phosphoribosylformylglycinamidine cyclo-ligase: Hprae_0156.
6) Aminoimidazole ribotide <=> 5-Carboxyamino-1-(5-phospho-D-ribosyl)imidazole. ATP + Aminoimidazole ribotide + HCO3- <=> ADP + Orthophosphate + 5-Carboxyamino-1-(5-phospho-D-ribosyl)imidazole (R07404, EC 6.3.4.18). Catalysed by 5-(carboxyamino)imidazole ribonucleotide synthase: Hprae_0151.
7) 5-Carboxyamino-1-(5-phospho-D-ribosyl)imidazole <=> 1-(5-Phospho-D-ribosyl)-5-amino-4-imidazolecarboxylate (R07405, EC 5.4.99.18). Catalysed by 5-(carboxyamino)imidazole ribonucleotide mutase: Hprae_0152.
8) 1-(5-Phospho-D-ribosyl)-5-amino-4-imidazolecarboxylate <=> 1-(5'-Phosphoribosyl)-5-amino-4-(N-succinocarboxamide)-imidazole. ATP + 1-(5-Phospho-D-ribosyl)-5-amino-4-imidazolecarboxylate + L-Aspartate <=> ADP + Orthophosphate + 1-(5'-Phosphoribosyl)-5-amino-4-(N-succinocarboxamide)-imidazole (R04591, EC 6.3.2.6). Catalysed by phosphoribosylaminoimidazole-succinocarboxamide synthase: Hprae_0154.
9) 1-(5'-Phosphoribosyl)-5-amino-4-(N-succinocarboxamide)-imidazole <=> 1-(5'-Phosphoribosyl)-5-amino-4-imidazolecarboxamide. 1-(5'-Phosphoribosyl)-5-amino-4-(N-succinocarboxamide)-imidazole <=> Fumarate + 1-(5'-Phosphoribosyl)-5-amino-4-imidazolecarboxamide (R04559, EC 4.3.2.2). Catalysed by adenylosuccinate lyase: Hprae_0153, Hprae_2084.
10) 1-(5'-Phosphoribosyl)-5-amino-4-imidazolecarboxamide <=> 1-(5'-Phosphoribosyl)-5-formamido-4-imidazolecarboxamide. 10-Formyltetrahydrofolate + 1-(5'-Phosphoribosyl)-5-amino-4-imidazolecarboxamide <=> Tetrahydrofolate + 1-(5'-Phosphoribosyl)-5-formamido-4-imidazolecarboxamide (R04560, EC 2.1.2.3). Catalysed by phosphoribosylaminoimidazolecarboxamide formyltransferase / IMP cyclohydrolase: IMP cyclohydrolase (Hprae_0158).
11) 1-(5'-Phosphoribosyl)-5-formamido-4-imidazolecarboxamide <=> IMP. IMP + H2O <=> 1-(5'-Phosphoribosyl)-5-formamido-4-imidazolecarboxamide (R01127, EC 3.5.4.10). Catalysed by phosphoribosylaminoimidazolecarboxamide formyltransferase / IMP cyclohydrolase: IMP cyclohydrolase.

Glycolysis (Embden-Meyerhof pathway), glucose => pyruvate (module M00001, complete in this genome):
1) alpha-D-Glucose <=> alpha-D-Glucose 6-phosphate. ATP + alpha-D-Glucose <=> ADP + alpha-D-Glucose 6-phosphate (R01786, EC 2.7.1.2). Catalysed by glucokinase: Hprae_0586.
2) alpha-D-Glucose 6-phosphate <=> D-Fructose 6-phosphate (R13199, EC 5.3.1.9). Catalysed by glucose-6-phosphate isomerase: Hprae_0246.
3) D-Fructose 6-phosphate <=> D-Fructose 1,6-bisphosphate. ATP + D-Fructose 6-phosphate <=> ADP + D-Fructose 1,6-bisphosphate (R00756, EC 2.7.1.11). Catalysed by 6-phosphofructokinase 1: Hprae_1576.
4) D-Fructose 1,6-bisphosphate <=> Glycerone phosphate + D-Glyceraldehyde 3-phosphate (R01068, EC 4.1.2.13). Catalysed by fructose-bisphosphate aldolase, class II: Hprae_1980.
5) Glycerone phosphate <=> D-Glyceraldehyde 3-phosphate. D-Glyceraldehyde 3-phosphate <=> Glycerone phosphate (R01015, EC 5.3.1.1). Catalysed by triosephosphate isomerase (TIM): Hprae_0596.
6) D-Glyceraldehyde 3-phosphate <=> 3-Phospho-D-glyceroyl phosphate. D-Glyceraldehyde 3-phosphate + Orthophosphate + NAD+ <=> 3-Phospho-D-glyceroyl phosphate + NADH + H+ (R01061, EC 1.2.1.12). Catalysed by glyceraldehyde 3-phosphate dehydrogenase (phosphorylating): Hprae_0594.
7) 3-Phospho-D-glyceroyl phosphate <=> 3-Phospho-D-glycerate. ATP + 3-Phospho-D-glycerate <=> ADP + 3-Phospho-D-glyceroyl phosphate (R01512, EC 2.7.2.3). Catalysed by phosphoglycerate kinase: Hprae_0595.
8) 3-Phospho-D-glycerate <=> 2-Phospho-D-glycerate. 2-Phospho-D-glycerate <=> 3-Phospho-D-glycerate (R01518, EC 5.4.2.11, 5.4.2.12). Catalysed by 2,3-bisphosphoglycerate-dependent phosphoglycerate mutase: Hprae_1475; 2,3-bisphosphoglycerate-independent phosphoglycerate mutase: Hprae_0597.
9) 2-Phospho-D-glycerate <=> Phosphoenolpyruvate. 2-Phospho-D-glycerate <=> Phosphoenolpyruvate + H2O (R00658, EC 4.2.1.11). Catalysed by enolase 1/2/3: Hprae_0598.
10) Phosphoenolpyruvate <=> Pyruvate. ATP + Pyruvate <=> ADP + Phosphoenolpyruvate (R00200, EC 2.7.1.40). Catalysed by pyruvate kinase: Hprae_1575.

Cobalamin biosynthesis, cobyrinate a,c-diamide => cobalamin (module M00122, complete in this genome):
1) Cob(II)yrinate a,c diamide <=> Adenosyl cobyrinate a,c diamide. 2 ATP + 2 Cob(II)yrinate a,c diamide + [Reduced NADPH---hemoprotein reductase] <=> 2 Triphosphate + 2 Adenosyl cobyrinate a,c diamide + [Oxidized NADPH---hemoprotein reductase] (R12184, EC 2.5.1.17). Catalysed by cob(I)alamin adenosyltransferase: Hprae_1833; cob(I)alamin adenosyltransferase: Hprae_1535.
2) Adenosyl cobyrinate a,c diamide <=> Adenosyl cobyrinate hexaamide. Adenosyl cobyrinate a,c diamide + 4 L-Glutamine + 4 ATP + 4 H2O <=> Adenosyl cobyrinate hexaamide + 4 L-Glutamate + 4 Orthophosphate + 4 ADP (R05225, EC 6.3.5.10). Catalysed by adenosylcobyric acid synthase: Hprae_1536, Hprae_1537.
3) Adenosyl cobyrinate hexaamide <=> Adenosyl cobinamide. ATP + Adenosyl cobyrinate hexaamide + (R)-1-Aminopropan-2-ol <=> ADP + Orthophosphate + Adenosyl cobinamide (R07302, EC 6.3.1.10). Catalysed by adenosylcobinamide-phosphate synthase: Hprae_1519.
4) Adenosyl cobinamide <=> Adenosyl cobinamide phosphate. Adenosyl cobinamide + ATP <=> Adenosyl cobinamide phosphate + ADP (R05221, EC 2.7.1.156). Catalysed by adenosylcobinamide kinase / adenosylcobinamide-phosphate guanylyltransferase: Hprae_1516. Alternatively: Adenosyl cobinamide + GTP <=> Adenosyl cobinamide phosphate + GDP (R06558, EC 2.7.1.156). Catalysed by adenosylcobinamide kinase / adenosylcobinamide-phosphate guanylyltransferase: Hprae_1516.
- Alternative to steps 3-4: Adenosyl cobyrinate hexaamide <=> Adenosyl cobinamide phosphate. Adenosyl cobyrinate hexaamide + D-1-Aminopropan-2-ol O-phosphate + ATP <=> Adenosyl cobinamide phosphate + ADP + Orthophosphate (R06529, EC 6.3.1.10). Catalysed by adenosylcobinamide-phosphate synthase: Hprae_1519.
5) Adenosyl cobinamide phosphate <=> Adenosine-GDP-cobinamide. Adenosyl cobinamide phosphate + GTP <=> Adenosine-GDP-cobinamide + Diphosphate (R05222, EC 2.7.7.62). Catalysed by adenosylcobinamide kinase / adenosylcobinamide-phosphate guanylyltransferase: Hprae_1516.
6) New starting compound: Dimethylbenzimidazole <=> N1-(5-Phospho-alpha-D-ribosyl)-5,6-dimethylbenzimidazole. Nicotinate D-ribonucleotide + Dimethylbenzimidazole <=> Nicotinate + N1-(5-Phospho-alpha-D-ribosyl)-5,6-dimethylbenzimidazole + H+ (R04148, EC 2.4.2.21). Catalysed by nicotinate-nucleotide--dimethylbenzimidazole phosphoribosyltransferase: Hprae_1128.
7) N1-(5-Phospho-alpha-D-ribosyl)-5,6-dimethylbenzimidazole <=> alpha-Ribazole. N1-(5-Phospho-alpha-D-ribosyl)-5,6-dimethylbenzimidazole + H2O <=> alpha-Ribazole + Orthophosphate (R04594, EC 3.1.3.73). Catalysed by alpha-ribazole phosphatase: Hprae_1538.
8) Adenosine-GDP-cobinamide + alpha-Ribazole <=> Cobamide coenzyme. Cobamide coenzyme + GMP <=> Adenosine-GDP-cobinamide + alpha-Ribazole (R05223, EC 2.7.8.26). Catalysed by adenosylcobinamide-GDP ribazoletransferase: Hprae_1515.

UDP-MurNAc biosynthesis, Fru-6P => UDP-MurNAc (module M00995, complete in this genome):
1) D-Fructose 6-phosphate <=> D-Glucosamine 6-phosphate. L-Glutamine + D-Fructose 6-phosphate <=> L-Glutamate + D-Glucosamine 6-phosphate (R00768, EC 2.6.1.16). Catalysed by glutamine---fructose-6-phosphate transaminase (isomerizing): Hprae_1644.
2) D-Glucosamine 6-phosphate <=> alpha-D-Glucosamine 1-phosphate. alpha-D-Glucosamine 1-phosphate <=> D-Glucosamine 6-phosphate (R02060, EC 5.4.2.10). Catalysed by phosphoglucosamine mutase: Hprae_1645.
3) alpha-D-Glucosamine 1-phosphate <=> N-Acetyl-alpha-D-glucosamine 1-phosphate. Acetyl-CoA + alpha-D-Glucosamine 1-phosphate <=> CoA + N-Acetyl-alpha-D-glucosamine 1-phosphate (R05332, EC 2.3.1.157). Catalysed by bifunctional UDP-N-acetylglucosamine pyrophosphorylase / glucosamine-1-phosphate N-acetyltransferase: Hprae_1751.
4) N-Acetyl-alpha-D-glucosamine 1-phosphate <=> UDP-N-acetyl-alpha-D-glucosamine. UTP + N-Acetyl-alpha-D-glucosamine 1-phosphate <=> Diphosphate + UDP-N-acetyl-alpha-D-glucosamine (R00416, EC 2.7.7.23). Catalysed by bifunctional UDP-N-acetylglucosamine pyrophosphorylase / glucosamine-1-phosphate N-acetyltransferase: Hprae_1751.
5) UDP-N-acetyl-alpha-D-glucosamine <=> UDP-N-acetyl-3-(1-carboxyvinyl)-D-glucosamine. Phosphoenolpyruvate + UDP-N-acetyl-alpha-D-glucosamine <=> UDP-N-acetyl-3-(1-carboxyvinyl)-D-glucosamine + Orthophosphate (R00660, EC 2.5.1.7). Catalysed by UDP-N-acetylglucosamine 1-carboxyvinyltransferase: Hprae_1957.
6) UDP-N-acetyl-3-(1-carboxyvinyl)-D-glucosamine <=> UDP-N-acetylmuramate. UDP-N-acetylmuramate + NAD+ <=> UDP-N-acetyl-3-(1-carboxyvinyl)-D-glucosamine + NADH + H+ (R03191, EC 1.3.1.98). Catalysed by UDP-N-acetylmuramate dehydrogenase: Hprae_1810. Alternatively: UDP-N-acetylmuramate + NADP+ <=> UDP-N-acetyl-3-(1-carboxyvinyl)-D-glucosamine + NADPH + H+ (R03192, EC 1.3.1.98). Catalysed by UDP-N-acetylmuramate dehydrogenase: Hprae_1810.

Pyrimidine degradation, uracil => beta-alanine, thymine => 3-aminoisobutanoate (module M00046, complete in this genome):
1) Uracil <=> 5,6-Dihydrouracil. 5,6-Dihydrouracil + NAD+ <=> Uracil + NADH + H+ (R00977, EC 1.3.1.1). Catalysed by dihydropyrimidine dehydrogenase (NAD+) subunit PreT: Hprae_0435; dihydropyrimidine dehydrogenase (NAD+) subunit PreA: Hprae_0436.
2) 5,6-Dihydrouracil <=> 3-Ureidopropionate. 5,6-Dihydrouracil + H2O <=> 3-Ureidopropionate (R02269, EC 3.5.2.2). Catalysed by dihydropyrimidinase: Hprae_0217.
3) 3-Ureidopropionate <=> beta-Alanine. 3-Ureidopropionate + H2O <=> beta-Alanine + CO2 + Ammonia (R00905, EC 3.5.1.6). Catalysed by beta-ureidopropionase / N-carbamoyl-L-amino-acid hydrolase: Hprae_1292.
4) New starting compound: Thymine <=> (R)-5,6-Dihydrothymine. (R)-5,6-Dihydrothymine + NAD+ <=> Thymine + NADH + H+ (R11026, EC 1.3.1.1). Catalysed by dihydropyrimidine dehydrogenase (NAD+) subunit PreT: Hprae_0435; dihydropyrimidine dehydrogenase (NAD+) subunit PreA: Hprae_0436.
5) (R)-5,6-Dihydrothymine <=> (R)-3-Ureidoisobutyrate. (R)-5,6-Dihydrothymine + H2O <=> (R)-3-Ureidoisobutyrate (R03055, EC 3.5.2.2). Catalysed by dihydropyrimidinase: Hprae_0217.
6) (R)-3-Ureidoisobutyrate <=> (R)-3-Amino-2-methylpropanoate. (R)-3-Ureidoisobutyrate + H2O <=> (R)-3-Amino-2-methylpropanoate + CO2 + Ammonia (R04666, EC 3.5.1.6). Catalysed by beta-ureidopropionase / N-carbamoyl-L-amino-acid hydrolase: Hprae_1292.

Histidine degradation, histidine => N-formiminoglutamate => glutamate (module M00045, complete in this genome):
1) L-Histidine <=> Urocanate. L-Histidine <=> Urocanate + Ammonia (R01168, EC 4.3.1.3). Catalysed by histidine ammonia-lyase: Hprae_0092.
2) Urocanate <=> 4-Imidazolone-5-propanoate. 4-Imidazolone-5-propanoate <=> Urocanate + H2O (R02914, EC 4.2.1.49). Catalysed by urocanate hydratase: Hprae_0087.
3) 4-Imidazolone-5-propanoate <=> N-Formimino-L-glutamate. 4-Imidazolone-5-propanoate + H2O <=> N-Formimino-L-glutamate (R02288, EC 3.5.2.7). Catalysed by imidazolonepropionase: Hprae_0090.
4) N-Formimino-L-glutamate <=> N-Formyl-L-glutamate. Reaction R02286. No gene is listed for this step.
5) N-Formyl-L-glutamate <=> L-Glutamate. Reaction R00525. No gene is listed for this step.
- Alternative to steps 4-5: N-Formimino-L-glutamate <=> L-Glutamate. N-Formimino-L-glutamate + H2O <=> L-Glutamate + Formamide (R02285, EC 3.5.3.8). Catalysed by formiminoglutamase: Hprae_0093. Alternatively: 5-Formiminotetrahydrofolate + L-Glutamate <=> Tetrahydrofolate + N-Formimino-L-glutamate (R02287, EC 2.1.2.5). Catalysed by glutamate formiminotransferase / 5-formyltetrahydrofolate cyclo-ligase: Hprae_0089.

Coenzyme A biosynthesis, pantothenate => CoA (module M00120, complete in this genome):
1) Pantothenate <=> D-4'-Phosphopantothenate. ATP + Pantothenate <=> ADP + D-4'-Phosphopantothenate (R03018, EC 2.7.1.33). Catalysed by type III pantothenate kinase: Hprae_1722.
2) D-4'-Phosphopantothenate <=> (R)-4'-Phosphopantothenoyl-L-cysteine. CTP + D-4'-Phosphopantothenate + L-Cysteine <=> CMP + Diphosphate + (R)-4'-Phosphopantothenoyl-L-cysteine (R04231, EC 6.3.2.5). Catalysed by phosphopantothenoylcysteine decarboxylase / phosphopantothenate---cysteine ligase: Hprae_0740.
3) (R)-4'-Phosphopantothenoyl-L-cysteine <=> Pantetheine 4'-phosphate. (R)-4'-Phosphopantothenoyl-L-cysteine <=> Pantetheine 4'-phosphate + CO2 (R03269, EC 4.1.1.36). Catalysed by phosphopantothenoylcysteine decarboxylase / phosphopantothenate---cysteine ligase: Hprae_0740.
4) Pantetheine 4'-phosphate <=> Dephospho-CoA. ATP + Pantetheine 4'-phosphate <=> Diphosphate + Dephospho-CoA (R03035, EC 2.7.7.3). Catalysed by pantetheine-phosphate adenylyltransferase: Hprae_0108, Hprae_0763.
5) Dephospho-CoA <=> CoA. ATP + Dephospho-CoA <=> ADP + CoA (R00130, EC 2.7.1.24). Catalysed by dephospho-CoA kinase: Hprae_1469.

CMP-KDO biosynthesis, ribulose-5P => CMP-KDO (module M00063, complete in this genome):
1) D-Ribulose 5-phosphate <=> D-Arabinose 5-phosphate. D-Arabinose 5-phosphate <=> D-Ribulose 5-phosphate (R01530, EC 5.3.1.13). Catalysed by arabinose-5-phosphate isomerase: Hprae_0256.
2) D-Arabinose 5-phosphate <=> 3-Deoxy-D-manno-octulosonate 8-phosphate. 3-Deoxy-D-manno-octulosonate 8-phosphate + Orthophosphate <=> Phosphoenolpyruvate + D-Arabinose 5-phosphate + H2O (R03254, EC 2.5.1.55). Catalysed by 2-dehydro-3-deoxyphosphooctonate aldolase (KDO 8-P synthase): Hprae_0255.
3) 3-Deoxy-D-manno-octulosonate 8-phosphate <=> 3-Deoxy-D-manno-octulosonate. 3-Deoxy-D-manno-octulosonate 8-phosphate + H2O <=> 3-Deoxy-D-manno-octulosonate + Orthophosphate (R03350, EC 3.1.3.45). Catalysed by 3-deoxy-D-manno-octulosonate 8-phosphate phosphatase (KDO 8-P phosphatase): Hprae_1789.
4) 3-Deoxy-D-manno-octulosonate <=> CMP-3-deoxy-D-manno-octulosonate. CTP + 3-Deoxy-D-manno-octulosonate <=> Diphosphate + CMP-3-deoxy-D-manno-octulosonate (R03351, EC 2.7.7.38). Catalysed by 3-deoxy-manno-octulosonate cytidylyltransferase (CMP-KDO synthetase): Hprae_0254.

C1-unit interconversion, prokaryotes (module M00140, complete in this genome):
1) Tetrahydrofolate <=> 5,10-Methylenetetrahydrofolate. 5,10-Methylenetetrahydrofolate + Glycine + H2O <=> Tetrahydrofolate + L-Serine (R00945, EC 2.1.2.1). Catalysed by glycine hydroxymethyltransferase: Hprae_0583.
2) 5,10-Methylenetetrahydrofolate <=> 5,10-Methenyltetrahydrofolate. 5,10-Methylenetetrahydrofolate + NADP+ <=> 5,10-Methenyltetrahydrofolate + NADPH (R01220, EC 1.5.1.5). Catalysed by methylenetetrahydrofolate dehydrogenase (NADP+) / methenyltetrahydrofolate cyclohydrolase: Hprae_1566.
3) 5,10-Methenyltetrahydrofolate <=> 10-Formyltetrahydrofolate. 5,10-Methenyltetrahydrofolate + H2O <=> 10-Formyltetrahydrofolate + H+ (R01655, EC 3.5.4.9). Catalysed by methylenetetrahydrofolate dehydrogenase (NADP+) / methenyltetrahydrofolate cyclohydrolase: Hprae_1566.
4) 10-Formyltetrahydrofolate <=> Tetrahydrofolate. Tetrahydrofolate + Formate + ATP <=> ADP + Orthophosphate + 10-Formyltetrahydrofolate (R00943, EC 6.3.4.3). Catalysed by formate--tetrahydrofolate ligase: Hprae_1727.

Galactose degradation, Leloir pathway, galactose => alpha-D-glucose-1P (module M00632, complete in this genome):
1) D-Galactose <=> alpha-D-Galactose (R10619, EC 5.1.3.3). Catalysed by aldose 1-epimerase: Hprae_0631.
2) alpha-D-Galactose <=> alpha-D-Galactose 1-phosphate. ATP + alpha-D-Galactose <=> ADP + alpha-D-Galactose 1-phosphate (R01092, EC 2.7.1.6). Catalysed by galactokinase: Hprae_1319.
3) alpha-D-Galactose 1-phosphate + UDP-glucose <=> UDP-alpha-D-galactose + D-Glucose 1-phosphate. UDP-glucose + alpha-D-Galactose 1-phosphate <=> D-Glucose 1-phosphate + UDP-alpha-D-galactose (R00955, EC 2.7.7.12). Catalysed by UDPglucose--hexose-1-phosphate uridylyltransferase: Hprae_1885.
4) UDP-alpha-D-galactose <=> UDP-glucose. UDP-glucose <=> UDP-alpha-D-galactose (R00291, EC 5.1.3.2). Catalysed by UDP-glucose 4-epimerase: Hprae_0351, Hprae_1320.

Pyruvate oxidation, pyruvate => acetyl-CoA (module M00307, complete in this genome):
1) Pyruvate + Thiamin diphosphate => 2-(alpha-Hydroxyethyl)thiamine diphosphate. Reaction R00014. No gene is listed for this step.
2) 2-(alpha-Hydroxyethyl)thiamine diphosphate + Enzyme N6-(lipoyl)lysine => [Dihydrolipoyllysine-residue acetyltransferase] S-acetyldihydrolipoyllysine + Thiamin diphosphate. Reaction R03270. No gene is listed for this step.
3) [Dihydrolipoyllysine-residue acetyltransferase] S-acetyldihydrolipoyllysine => Acetyl-CoA + Enzyme N6-(dihydrolipoyl)lysine. Reaction R02569. No gene is listed for this step.
- Alternative to steps 1-3: Pyruvate <=> Acetyl-CoA. Pyruvate + CoA + NAD+ <=> Acetyl-CoA + CO2 + NADH + H+ (R00209, EC 1.2.1.104). Catalysed by dihydrolipoyl dehydrogenase: Hprae_1118, Hprae_1858. Alternatively: 2 Reduced ferredoxin + Acetyl-CoA + CO2 + 2 H+ <=> 2 Oxidized ferredoxin + Pyruvate + CoA (R01196, EC 1.2.7.1, 1.2.7.11). Catalysed by pyruvate ferredoxin oxidoreductase alpha subunit: Hprae_0077; pyruvate ferredoxin oxidoreductase beta subunit: Hprae_0078; pyruvate ferredoxin oxidoreductase delta subunit: Hprae_0076; pyruvate ferredoxin oxidoreductase gamma subunit: Hprae_0075; 2-oxoglutarate/2-oxoacid ferredoxin oxidoreductase subunit alpha: Hprae_0511, Hprae_1349; 2-oxoglutarate/2-oxoacid ferredoxin oxidoreductase subunit beta: Hprae_0512, Hprae_1348; pyruvate-ferredoxin/flavodoxin oxidoreductase: Hprae_2074. Alternatively: Pyruvate + CoA + Oxidized flavodoxin <=> Acetyl-CoA + CO2 + Reduced flavodoxin (R10866, EC 1.2.8.1). Catalysed by pyruvate-ferredoxin/flavodoxin oxidoreductase: Hprae_2074.
4) Enzyme N6-(dihydrolipoyl)lysine <=> Enzyme N6-(lipoyl)lysine. Enzyme N6-(dihydrolipoyl)lysine + NAD+ <=> Enzyme N6-(lipoyl)lysine + NADH + H+ (R07618, EC 1.8.1.4). Catalysed by dihydrolipoyl dehydrogenase: Hprae_1118, Hprae_1858.

Glycogen biosynthesis, glucose-1P => glycogen/starch (module M00854, complete in this genome):
1) D-Glucose 1-phosphate <=> UDP-glucose. UTP + D-Glucose 1-phosphate <=> Diphosphate + UDP-glucose (R00289, EC 2.7.7.9). Catalysed by UTP--glucose-1-phosphate uridylyltransferase: Hprae_1924.
2) UDP-glucose <=> Amylose. Reaction R00292. No gene is listed for this step.
3) From the substrate of step 1: D-Glucose 1-phosphate <=> ADP-glucose. ATP + D-Glucose 1-phosphate <=> Diphosphate + ADP-glucose (R00948, EC 2.7.7.27). Catalysed by glucose-1-phosphate adenylyltransferase: Hprae_0085, Hprae_0495, Hprae_0496.
4) ADP-glucose <=> Amylose. ADP-glucose + Amylose <=> ADP + Amylose (R02421, EC 2.4.1.21). Catalysed by starch synthase: Hprae_0498.
5) Amylose <=> Starch (R02110, EC 2.4.1.18). Catalysed by 1,4-alpha-glucan branching enzyme: Hprae_0497.

Thiamine salvage pathway, HMP/HET => TMP (module M00899, complete in this genome):
1) 5-(2-Hydroxyethyl)-4-methylthiazole <=> 4-Methyl-5-(2-phosphooxyethyl)thiazole. ATP + 5-(2-Hydroxyethyl)-4-methylthiazole <=> ADP + 4-Methyl-5-(2-phosphooxyethyl)thiazole (R04448, EC 2.7.1.50). Catalysed by hydroxyethylthiazole kinase: Hprae_0441.
2) New starting compound: 4-Amino-5-hydroxymethyl-2-methylpyrimidine <=> 4-Amino-2-methyl-5-(phosphooxymethyl)pyrimidine. ATP + 4-Amino-5-hydroxymethyl-2-methylpyrimidine <=> ADP + 4-Amino-2-methyl-5-(phosphooxymethyl)pyrimidine (R03471, EC 2.7.1.49). Catalysed by hydroxymethylpyrimidine/phosphomethylpyrimidine kinase: Hprae_0439.
3) 4-Amino-2-methyl-5-(phosphooxymethyl)pyrimidine <=> 4-Amino-5-hydroxymethyl-2-methylpyrimidine diphosphate. ATP + 4-Amino-2-methyl-5-(phosphooxymethyl)pyrimidine <=> ADP + 4-Amino-5-hydroxymethyl-2-methylpyrimidine diphosphate (R04509, EC 2.7.4.7). Catalysed by hydroxymethylpyrimidine/phosphomethylpyrimidine kinase: Hprae_0439.
4) 4-Amino-5-hydroxymethyl-2-methylpyrimidine diphosphate + 4-Methyl-5-(2-phosphooxyethyl)thiazole <=> Thiamin monophosphate. 4-Amino-5-hydroxymethyl-2-methylpyrimidine diphosphate + 4-Methyl-5-(2-phosphooxyethyl)thiazole <=> Diphosphate + Thiamin monophosphate (R03223, EC 2.5.1.3). Catalysed by thiamine-phosphate pyrophosphorylase: Hprae_0440.

Proline biosynthesis, glutamate => proline (module M00015, complete in this genome):
1) L-Glutamate <=> L-Glutamyl 5-phosphate. ATP + L-Glutamate <=> ADP + L-Glutamyl 5-phosphate (R00239, EC 2.7.2.11). Catalysed by glutamate 5-kinase: Hprae_1624.
2) L-Glutamyl 5-phosphate <=> L-Glutamate 5-semialdehyde. L-Glutamate 5-semialdehyde + Orthophosphate + NADP+ <=> L-Glutamyl 5-phosphate + NADPH + H+ (R03313, EC 1.2.1.41). Catalysed by glutamate-5-semialdehyde dehydrogenase: Hprae_1623.
3) L-Glutamate 5-semialdehyde <=> (S)-1-Pyrroline-5-carboxylate. L-Glutamate 5-semialdehyde <=> (S)-1-Pyrroline-5-carboxylate + H2O (R03314). Non-enzymatic.
4) (S)-1-Pyrroline-5-carboxylate <=> L-Proline. L-Proline + NADP+ <=> (S)-1-Pyrroline-5-carboxylate + NADPH + H+ (R01251, EC 1.5.1.2). Catalysed by pyrroline-5-carboxylate reductase: Hprae_1622.

GDP-Man biosynthesis, Fru-6P => GDP-Man (module M01000, complete in this genome):
1) D-Fructose 6-phosphate <=> D-Mannose 6-phosphate. D-Mannose 6-phosphate <=> D-Fructose 6-phosphate (R00772, EC 5.3.1.8). Catalysed by mannose-6-phosphate isomerase: Hprae_0475.
2) D-Mannose 6-phosphate <=> D-Mannose 1-phosphate (R01818, EC 5.4.2.8). Catalysed by phosphomannomutase: Hprae_1286.
3) D-Mannose 1-phosphate <=> GDP-mannose. GTP + D-Mannose 1-phosphate <=> Diphosphate + GDP-mannose (R00885, EC 2.7.7.13). Catalysed by mannose-1-phosphate guanylyltransferase: Hprae_0341.

Cysteine biosynthesis, serine => cysteine (module M00021, complete in this genome):
1) L-Serine <=> O-Acetyl-L-serine. L-Serine + Acetyl-CoA <=> O-Acetyl-L-serine + CoA (R00586, EC 2.3.1.30). Catalysed by serine O-acetyltransferase: Hprae_2081.
2) O-Acetyl-L-serine + Hydrogen sulfide <=> L-Cysteine. O-Acetyl-L-serine + Hydrogen sulfide <=> L-Cysteine + Acetate (R00897, EC 2.5.1.47). Catalysed by cysteine synthase: Hprae_2080.
